# Valine, leucine and isoleucine biosynthesis - Shewanella sp. MTB7
KEGG pathway shem00290
Organism: Shewanella sp. MTB7 (Prokaryotes > Bacteria > other Gammaproteobacteria > Shewanella)
Genes are placed on KEGG's reference pathway by orthology. The organism may not use every step.
Only part of this genome's gene assignments is listed here.
Class: Metabolism > Amino acid metabolism

[Valine/isoleucine biosynthesis, pyruvate => valine / 2-oxobutanoate => isoleucine (module M00019, complete in this genome)]
Step 1: Pyruvate => (S)-2-Acetolactate. (S)-2-Acetolactate + CO2 <=> 2 Pyruvate (R00226, EC 2.2.1.6). Catalysed by acetolactate synthase I/III small subunit: ilvN (HWQ47_10890); acetolactate synthase II small subunit: ilvM (HWQ47_02780).
Step 2: (S)-2-Acetolactate <=> 3-Hydroxy-3-methyl-2-oxobutanoic acid (R05071, EC 1.1.1.86). Catalysed by ketol-acid reductoisomerase: ilvC (HWQ47_02770).
Step 3: 3-Hydroxy-3-methyl-2-oxobutanoic acid <=> (R)-2,3-Dihydroxy-3-methylbutanoate. (R)-2,3-Dihydroxy-3-methylbutanoate + NADP+ <=> 3-Hydroxy-3-methyl-2-oxobutanoic acid + NADPH + H+ (R04440, EC 1.1.1.86). Catalysed by ketol-acid reductoisomerase: ilvC.
  Alternative to steps 2-3: (S)-2-Acetolactate => (R)-2,3-Dihydroxy-3-methylbutanoate. (R)-2,3-Dihydroxy-3-methylbutanoate + NADP+ <=> (S)-2-Acetolactate + NADPH + H+ (R04439, EC 1.1.1.86). Catalysed by ketol-acid reductoisomerase: ilvC.
Step 4: (R)-2,3-Dihydroxy-3-methylbutanoate => 3-Methyl-2-oxobutanoic acid. (R)-2,3-Dihydroxy-3-methylbutanoate <=> 3-Methyl-2-oxobutanoic acid + H2O (R04441, EC 4.2.1.9). Catalysed by dihydroxy-acid dehydratase: ilvD (HWQ47_02790).
Step 5: 3-Methyl-2-oxobutanoic acid => L-Valine. L-Valine + 2-Oxoglutarate <=> 3-Methyl-2-oxobutanoic acid + L-Glutamate (R01214, EC 2.6.1.42). Catalysed by branched-chain amino acid aminotransferase: HWQ47_02785.
Step 6: New starting compound: 2-Oxobutanoate => (S)-2-Aceto-2-hydroxybutanoate. Pyruvate + 2-Oxobutanoate <=> (S)-2-Aceto-2-hydroxybutanoate + CO2 (R08648, EC 2.2.1.6). Catalysed by acetolactate synthase I/III small subunit: ilvN; acetolactate synthase II small subunit: ilvM.
Step 7: (S)-2-Aceto-2-hydroxybutanoate <=> (R)-3-Hydroxy-3-methyl-2-oxopentanoate (R05069, EC 1.1.1.86). Catalysed by ketol-acid reductoisomerase: ilvC.
Step 8: (R)-3-Hydroxy-3-methyl-2-oxopentanoate <=> (R)-2,3-Dihydroxy-3-methylpentanoate. (R)-2,3-Dihydroxy-3-methylpentanoate + NADP+ <=> (R)-3-Hydroxy-3-methyl-2-oxopentanoate + NADPH + H+ (R05068, EC 1.1.1.86). Catalysed by ketol-acid reductoisomerase: ilvC.
Step 9: (R)-2,3-Dihydroxy-3-methylpentanoate => (S)-3-Methyl-2-oxopentanoic acid. (R)-2,3-Dihydroxy-3-methylpentanoate <=> (S)-3-Methyl-2-oxopentanoic acid + H2O (R05070, EC 4.2.1.9). Catalysed by dihydroxy-acid dehydratase: ilvD.
Step 10: (S)-3-Methyl-2-oxopentanoic acid => L-Isoleucine. L-Isoleucine + 2-Oxoglutarate <=> (S)-3-Methyl-2-oxopentanoic acid + L-Glutamate (R02199, EC 2.6.1.42). Catalysed by branched-chain amino acid aminotransferase: HWQ47_02785.

[Leucine biosynthesis, 2-oxoisovalerate => 2-oxoisocaproate (module M00432, complete in this genome)]
Step 1: 3-Methyl-2-oxobutanoic acid + Acetyl-CoA => alpha-Isopropylmalate. alpha-Isopropylmalate + CoA <=> Acetyl-CoA + 3-Methyl-2-oxobutanoic acid + H2O (R01213, EC 2.3.3.13). Catalysed by 2-isopropylmalate synthase: leuA (HWQ47_02220).
Step 2: alpha-Isopropylmalate <=> (2R,3S)-3-Isopropylmalate. alpha-Isopropylmalate <=> 2-Isopropylmaleate + H2O (R03968, EC 4.2.1.33). Catalysed by 3-isopropylmalate/(R)-2-methylmalate dehydratase large subunit: leuC (HWQ47_02230); 3-isopropylmalate/(R)-2-methylmalate dehydratase small subunit: leuD (HWQ47_02235). Then: (2R,3S)-3-Isopropylmalate <=> 2-Isopropylmaleate + H2O (R04001, EC 4.2.1.33). Catalysed by 3-isopropylmalate/(R)-2-methylmalate dehydratase large subunit: leuC; 3-isopropylmalate/(R)-2-methylmalate dehydratase small subunit: leuD.
Step 3: (2R,3S)-3-Isopropylmalate => 4-Methyl-2-oxopentanoate. (2R,3S)-3-Isopropylmalate + NAD+ <=> (2S)-2-Isopropyl-3-oxosuccinate + NADH + H+ (R04426, EC 1.1.1.85). Catalysed by 3-isopropylmalate dehydrogenase: leuB (HWQ47_02225). Then: 4-Methyl-2-oxopentanoate + CO2 <=> (2S)-2-Isopropyl-3-oxosuccinate (R01652). Non-enzymatic.

[Isoleucine biosynthesis, pyruvate => 2-oxobutanoate (module M00535, partly present)]
Step 1: Pyruvate => (R)-2-Methylmalate. Reaction R07399.
Step 2: (R)-2-Methylmalate => 2-Methylmaleate. (R)-2-Methylmalate <=> 2-Methylmaleate + H2O (R03896, EC 4.2.1.35). Catalysed by 3-isopropylmalate/(R)-2-methylmalate dehydratase large subunit: leuC; 3-isopropylmalate/(R)-2-methylmalate dehydratase small subunit: leuD.
Step 3: 2-Methylmaleate => D-erythro-3-Methylmalate. 2-Methylmaleate + H2O <=> D-erythro-3-Methylmalate (R03898, EC 4.2.1.35). Catalysed by 3-isopropylmalate/(R)-2-methylmalate dehydratase large subunit: leuC; 3-isopropylmalate/(R)-2-methylmalate dehydratase small subunit: leuD.
Step 4: D-erythro-3-Methylmalate => 2-Oxobutanoate. 2-Oxobutanoate + CO2 + NADH + H+ <=> D-erythro-3-Methylmalate + NAD+ (R00994, EC 1.1.1.85). Catalysed by 3-isopropylmalate dehydrogenase: leuB.

[Further reactions]
  L-Threonine => 2-Oxobutanoate. L-Threonine <=> 2-Oxobutanoate + Ammonia (R00996, EC 4.3.1.19). Catalysed by threonine dehydratase: ilvA (HWQ47_02795).
  3-Methyl-2-oxobutanoic acid => L-Valine. L-Valine + H2O + NAD+ <=> 3-Methyl-2-oxobutanoic acid + Ammonia + NADH + H+ (R01434, EC 1.4.1.9). Catalysed by leucine dehydrogenase: HWQ47_15080.
  (S)-3-Methyl-2-oxopentanoic acid => L-Isoleucine. L-Isoleucine + NAD+ + H2O <=> (S)-3-Methyl-2-oxopentanoic acid + Ammonia + NADH + H+ (R02196, EC 1.4.1.9). Catalysed by leucine dehydrogenase: HWQ47_15080.
  L-Leucine <=> 4-Methyl-2-oxopentanoate. L-Leucine + H2O + NAD+ <=> 4-Methyl-2-oxopentanoate + Ammonia + NADH + H+ (R01088, EC 1.4.1.9). Catalysed by leucine dehydrogenase: HWQ47_15080.
  L-Leucine <=> 4-Methyl-2-oxopentanoate. L-Leucine + 2-Oxoglutarate <=> 4-Methyl-2-oxopentanoate + L-Glutamate (R01090, EC 2.6.1.42). Catalysed by branched-chain amino acid aminotransferase: HWQ47_02785.

[Modules complete in this genome]
  Valine/isoleucine biosynthesis, pyruvate => valine / 2-oxobutanoate => isoleucine (M00019)
  Isoleucine biosynthesis, threonine => 2-oxobutanoate => isoleucine (M00570)
  Leucine biosynthesis, 2-oxoisovalerate => 2-oxoisocaproate (M00432)
